Cardiolipin Biosynthesis CL(20:2(11Z,14Z)/14:0/18:2(9Z,12Z)/18:1(9Z)) (SMP0307228, PW312884)

Organism: Mus musculus
Category: Metabolite Pathway / Metabolic
Propagated by homology from PW230640

Description
Cardiolipin (CL) is an important component of the inner mitochondrial membrane where it constitutes about 20% of the total lipid composition. It is essential for the optimal function of numerous enzymes that are involved in mitochondrial energy metabolism (Wikipedia). Cardiolipin biosynthesis occurs mainly in the mitochondria, but there also exists an alternative synthesis route for CDP-diacylglycerol that takes place in the endoplasmic reticulum. This second route may supplement this pathway. All membrane-localized enzymes are coloured dark green in the image. First, dihydroxyacetone phosphate (or glycerone phosphate) from glycolysis is used by the cytosolic enzyme glycerol-3-phosphate dehydrogenase [NAD(+)] to synthesize sn-glycerol 3-phosphate. Second, the mitochondrial outer membrane enzyme glycerol-3-phosphate acyltransferase esterifies an acyl-group to the sn-1 position of sn-glycerol 3-phosphate to form 1-acyl-sn-glycerol 3-phosphate (lysophosphatidic acid or LPA). Third, the enzyme 1-acyl-sn-glycerol-3-phosphate acyltransferase converts LPA into phosphatidic acid (PA or 1,2-diacyl-sn-glycerol 3-phosphate) by esterifying an acyl-group to the sn-2 position of the glycerol backbone. PA is then transferred to the inner mitochondrial membrane to continue cardiolipin synthesis. Fourth, magnesium-dependent phosphatidate cytidylyltransferase catalyzes the conversion of PA into CDP-diacylglycerol. Fifth, CDP-diacylglycerol--glycerol-3-phosphate 3-phosphatidyltransferase synthesizes phosphatidylglycerophosphate (PGP). Sixth, phosphatidylglycerophosphatase and protein-tyrosine phosphatase dephosphorylates PGP to form phosphatidylglycerol (PG). Last, cardiolipin synthase catalyzes the synthesis of cardiolipin by transferring a phosphatidyl group from a second CDP-diacylglycerol to PG. It requires a divalent metal cation cofactor.

Reactions among these elements
1. Dihydroxyacetone phosphate + NADH => Glycerol 3-phosphate + NAD; catalysed by Glycerol-3-phosphate dehydrogenase [NAD(+)], cytoplasmic (Gpd1)
2. Eicosadienoyl-CoA + Glycerol 3-phosphate => Coenzyme A + LysoPA(20:2(11Z,14Z)/0:0); catalysed by Glycerol-3-phosphate acyltransferase (Gpam)

Proteins
Glycerol-3-phosphate dehydrogenase [NAD(+)], cytoplasmic (Gpd1, P13707); Glycerol-3-phosphate dehydrogenase [NAD(+)], cytoplasmic (Gpd1, Q5DTS5); 1-Acyl-sn-glycerol-3-phosphate acyltransferase epsilon (Agpat5, Q9D1E8); 1-acyl-sn-glycerol-3-phosphate acyltransferase epsilon (Agpat5, Q8CGN6); Phosphatidate cytidylyltransferase 2 (Cds2, Q99L43); Phosphatidate cytidylyltransferase 2 (Cds2, Q6NSU1); CDP-diacylglycerol--glycerol-3-phosphate 3-phosphatidyltransferase, mitochondrial (Pgs1, Q8BHF7); CDP-diacylglycerol--glycerol-3-phosphate 3-phosphatidyltransferase, mitochondrial (Pgs1, Q8R4R7); Phosphatidylglycerophosphatase and protein-tyrosine phosphatase 1 (Ptpmt1, Q66GT5); Phosphatidylglycerophosphatase and protein-tyrosine phosphatase 1 (Ptpmt1, Q9D622); Glycerol-3-phosphate acyltransferase; Cardiolipin synthase

Genes in the diagram
Gpam, Crls1

Metabolites
CDP-DG(18:2(9Z,12Z)/18:1(9Z)); Cytidine monophosphate; Cytidine triphosphate; Dihydroxyacetone phosphate; Eicosadienoyl-CoA; Glycerol 3-phosphate; LysoPA(20:2(11Z,14Z)/0:0); NAD; NADH; PA(20:2(11Z,14Z)/14:0); PG(16:0/16:0); Tetradecanoyl-CoA 

References
PMID 3027100, PMID 3755721, PMID 3015943, PMID 1721057, PMID 16682971, PMID 16141072